One subsystem of Andres (Talon-Jost/SynCom), a genome-scale metabolic model of an organism or community that the file does not name: 10 reactions and 4 genes.

- Glucose-1-phosphate ⇌ D-glucose-6-phosphate in the cytosol. alpha-D-Glucose 1-phosphate 1,6-phosphomutase (EC 5.4.2.2, 2.7.5.1), encoded by gnl_DSMZ_unitig_0_quiver_consensus_6865532_6866815.
- Ribose 1-phosphate ⇌ ribose-5-phosphate in the cytosol. D-Ribose 1,5-phosphomutase (EC 5.4.2.2, 2.7.5.1), encoded by gnl_DSMZ_unitig_0_quiver_consensus_6865532_6866815.
- Maltose ⇌ TRHL in the cytosol. Maltose alpha-D-glucosylmutase (EC 5.4.99.16), encoded by gnl_DSMZ_unitig_0_quiver_consensus_3754364_3752676 or gnl_DSMZ_unitig_0_quiver_consensus_5704563_5702950.
- alpha-Maltose ⇌ TRHL in the cytosol. Maltose alpha-D-glucosylmutase (EC 5.4.99.16), encoded by gnl_DSMZ_unitig_0_quiver_consensus_3754364_3752676 or gnl_DSMZ_unitig_0_quiver_consensus_5704563_5702950.
- beta-Maltose ⇌ TRHL in the cytosol. Maltose alpha-D-glucosylmutase (EC 5.4.99.16), encoded by gnl_DSMZ_unitig_0_quiver_consensus_3754364_3752676 or gnl_DSMZ_unitig_0_quiver_consensus_5704563_5702950.
- alpha-D-Hexose 1-phosphate ⇌ alpha-D-Hexose 6-phosphate in the cytosol. alpha-D-Hexose 1-phosphate 1,6-phosphomutase (EC 5.4.2.2, 2.7.5.1), encoded by gnl_DSMZ_unitig_0_quiver_consensus_6865532_6866815.
- branching glycogen → Glycogen in the cytosol. 1,4-alpha-glucan branching enzyme (glycogen -> bglycogen) (EC 2.4.1.18), encoded by gnl_DSMZ_unitig_0_quiver_consensus_3750987_3748828.
- Amylose ⇌ Glycogen in the cytosol. 1,4-alpha-glucan branching enzyme (EC 2.4.1.18), encoded by gnl_DSMZ_unitig_0_quiver_consensus_3750987_3748828.
- Glucose-1-phosphate ⇌ beta-D-Glucose 6-phosphate in the cytosol. alpha-D-glucose 1,6-phosphomutase (EC 5.4.2.2, 2.7.5.1), encoded by gnl_DSMZ_unitig_0_quiver_consensus_6865532_6866815.
- Ribose 1-phosphate ⇌ alpha-D-Ribose 5-phosphate in the cytosol. D-Ribose 1,5-phosphomutase (EC 5.4.2.2, 2.7.5.1), encoded by gnl_DSMZ_unitig_0_quiver_consensus_6865532_6866815.

Genes: gnl_DSMZ_unitig_0_quiver_consensus_6865532_6866815, gnl_DSMZ_unitig_0_quiver_consensus_3754364_3752676, gnl_DSMZ_unitig_0_quiver_consensus_5704563_5702950, gnl_DSMZ_unitig_0_quiver_consensus_3750987_3748828

Subsystem: glycogen biosynthesis III (from alpha-maltose 1-phosphate)